Selenoamino acid metabolism in an organism or community that the file does not name
Subsystem of SRR9220210.asm1 (Gibbons-Lab/2021_microbiome_course_data), a genome-scale metabolic model of an organism or community that the file does not name. It holds 4 reactions and 3 genes.
The model file names no subsystems; reactions are grouped by the subsystem or pathway that their identifiers have in BiGG, VMH, KEGG or MetaCyc, so a group may be only a fragment of its pathway.

1. Selenate adenylyltransferase, EC 2.7.7.4
   ATP + H+ + Selenate → Adenylylselenate + Diphosphate  (cytosol)
   Genes: k141_179_40

2. Adenylyl-selenate kinase, EC 2.7.1.25
   Adenylylselenate + ATP → 3'-Phosphoadenylylselenate + ADP + H+  (cytosol)
   Genes: k141_179_40

3. O3-Acetyl-L-serine acetate-lyase (adding hydrogen sulfide), cytosol, EC 2.5.1.47
   O-Acetyl-L-serine + Selenide → Acetate + Selenocysteine  (cytosol)
   Genes: k141_149_49

4. Selenocysteine lyase (nadph)
   NADPH + Selenocysteine → L-Alanine + NADP+ + Selenide  (cytosol)
   Genes: k141_2_3